One subsystem of NT5068 (franciscozorrilla/melanie_screen_GEMs), a genome-scale metabolic model of an organism or community that the file does not name: 8 reactions and 8 genes.
The model file names no subsystems; reactions are grouped by the subsystem or pathway that their identifiers have in BiGG, VMH, KEGG or MetaCyc, so a group may be only a fragment of its pathway.

1. Formate-tetrahydrofolate ligase, EC 6.3.4.3
   ATP + Formate + 5,6,7,8-Tetrahydrofolate => 10-Formyltetrahydrofolate + ADP + Phosphate  (cytosol)
   Genes: NZ_CP019962_1_974

2. Methenyltetrahydrofolate cyclohydrolase, EC 3.5.4.9
   H2O + 5,10-Methenyltetrahydrofolate <=> 10-Formyltetrahydrofolate + H+  (cytosol)
   Genes: NZ_CP019962_1_975 or NZ_CP019962_1_976

3. Glycolaldehyde dehydrogenase, EC 1.2.1.21
   Glycolaldehyde + H2O + Nicotinamide adenine dinucleotide => Glycolate + 2 H+ + Nicotinamide adenine dinucleotide - reduced  (cytosol)

4. Glycine Cleavage System, EC 2.1.2.10
   Glycine + Nicotinamide adenine dinucleotide + 5,6,7,8-Tetrahydrofolate => CO2 + 5,10-Methylenetetrahydrofolate + Nicotinamide adenine dinucleotide - reduced + Ammonium  (cytosol)
   Genes: NZ_CP019962_1_2612 or (NZ_CP019962_1_979 and NZ_CP019962_1_980)

5. Methylenetetrahydrofolate dehydrogenase (NADP), EC 1.5.1.5
   5,10-Methylenetetrahydrofolate + Nicotinamide adenine dinucleotide phosphate <=> 5,10-Methenyltetrahydrofolate + Nicotinamide adenine dinucleotide phosphate - reduced  (cytosol)
   Genes: NZ_CP019962_1_976

6. 5 10 methylenetetrahydrofolatereductase  NADPH, EC 1.5.1.20
   2 H+ + 5,10-Methylenetetrahydrofolate + Nicotinamide adenine dinucleotide phosphate - reduced => 5-Methyltetrahydrofolate + Nicotinamide adenine dinucleotide phosphate  (cytosol)
   Genes: NZ_CP019962_1_3662

7. 2-amino-4-hydroxy-6-hydroxymethyldihydropteridine diphosphokinase
   ATP + 2 Amino 4 hydroxy 6 hydroxymethyl 7 8 dihydropteridine => AMP + H+ + 2 Amino 4 hydroxy 6 hydroxymethyl 7 8 dihydropteridine diphosphate C7H8N5O8P2  (cytosol)
   Genes: NZ_CP019962_1_1955

8. Dihydropteroate synthase, EC 2.5.1.15
   4-Aminobenzoate + 2 Amino 4 hydroxy 6 hydroxymethyl 7 8 dihydropteridine diphosphate C7H8N5O8P2 => Dihydropteroate + Diphosphate  (cytosol)

Genes: NZ_CP019962_1_974, NZ_CP019962_1_2612, NZ_CP019962_1_979, NZ_CP019962_1_980, NZ_CP019962_1_1955, NZ_CP019962_1_975, NZ_CP019962_1_976, NZ_CP019962_1_3662

Subsystem: Folate Metabolism